One subsystem of Model Exported from COBRA Toolbox (emilpaulitz/PCM), a genome-scale metabolic model of Arabidopsis thaliana: 5 reactions and 2 genes.

1. GTP 7,8-8,9-dihydrolase (diphosphate-forming), EC 3.5.4.25
   4 H2O, water + Guanosine triphosphate <=> 2 Orthophosphate + Formate + H+, proton + 2,5-Diamino-6-(5-phospho-D-ribosylamino)pyrimidin-4(3H)-one  (chloroplast)

2. 5-amino-6-(5-phospho-D-ribitylamino)uracil phosphohydrolase, EC 3.1.3.104
   H2O, water + 5-Amino-6-(5'-phospho-D-ribitylamino)uracil <=> Orthophosphate + 2 H+, proton + 5-Amino-6-(1-D-ribitylamino)uracil  (chloroplast)
   Genes: H0E87_006633

3. diaminohydroxyphosphoribosylaminopyrimidine deaminase; 3.5.4.26
   H2O, water + H+, proton + 2,5-Diamino-6-(5-phospho-D-ribosylamino)pyrimidin-4(3H)-one => Ammonia + 5-Amino-6-(5'-phosphoribosylamino)uracil  (chloroplast)

4. aminodioxyphosphoribosylaminopyrimidine reductase; 1.1.1.193
   NADPH + H+, proton + 5-Amino-6-(5'-phosphoribosylamino)uracil => NADP+ + 5-Amino-6-(5'-phospho-D-ribitylamino)uracil  (chloroplast)

5. riboflavin synthase; 2.5.1.9
   2 6,7-Dimethyl-8-(D-ribityl)lumazine => 5-Amino-6-(1-D-ribitylamino)uracil + Riboflavin  (chloroplast)
   Genes: H0E87_022778

Subsystem: MetaCyc:flavin biosynthesis I (bacteria and plants)